Pathway: Biosynthesis of secondary metabolites - Shinella sp. HZN7 (part 1 of 3)
KEGG pathway shz01110
Organism: Shinella sp. HZN7 (Prokaryotes > Bacteria > Alphaproteobacteria > Shinella)
Projected from a reference pathway through KEGG orthologs, so not all of it need apply to this organism.
Class: Pathway map

## Valine/isoleucine biosynthesis, pyruvate => valine / 2-oxobutanoate => isoleucine (module M00019, complete in this genome)
1. Pyruvate <=> (S)-2-Acetolactate. (S)-2-Acetolactate + CO2 <=> 2 Pyruvate (R00226, EC 2.2.1.6). Catalysed by acetolactate synthase I/II/III large subunit: shn_00810, shn_11045, shn_11910, shn_21705, shn_29195; acetolactate synthase I/III small subunit: shn_11040.
2. (S)-2-Acetolactate <=> 3-Hydroxy-3-methyl-2-oxobutanoic acid (R05071, EC 1.1.1.86). Catalysed by ketol-acid reductoisomerase: shn_10950.
3. 3-Hydroxy-3-methyl-2-oxobutanoic acid <=> (R)-2,3-Dihydroxy-3-methylbutanoate. (R)-2,3-Dihydroxy-3-methylbutanoate + NADP+ <=> 3-Hydroxy-3-methyl-2-oxobutanoic acid + NADPH + H+ (R04440, EC 1.1.1.86). Catalysed by ketol-acid reductoisomerase: shn_10950.
Alternative to steps 2-3: (S)-2-Acetolactate => (R)-2,3-Dihydroxy-3-methylbutanoate. (R)-2,3-Dihydroxy-3-methylbutanoate + NADP+ <=> (S)-2-Acetolactate + NADPH + H+ (R04439, EC 1.1.1.86). Catalysed by ketol-acid reductoisomerase: shn_10950.
4. (R)-2,3-Dihydroxy-3-methylbutanoate <=> 3-Methyl-2-oxobutanoic acid. (R)-2,3-Dihydroxy-3-methylbutanoate <=> 3-Methyl-2-oxobutanoic acid + H2O (R04441, EC 4.2.1.9). Catalysed by dihydroxy-acid dehydratase: shn_15455.
5. 3-Methyl-2-oxobutanoic acid <=> L-Valine. L-Valine + 2-Oxoglutarate <=> 3-Methyl-2-oxobutanoic acid + L-Glutamate (R01214, EC 2.6.1.42). Catalysed by branched-chain amino acid aminotransferase: shn_12455, shn_12755.
6. New starting compound: 2-Oxobutanoate <=> (S)-2-Aceto-2-hydroxybutanoate. Pyruvate + 2-Oxobutanoate <=> (S)-2-Aceto-2-hydroxybutanoate + CO2 (R08648, EC 2.2.1.6). Catalysed by acetolactate synthase I/II/III large subunit: shn_00810, shn_11045, shn_11910, shn_21705, shn_29195; acetolactate synthase I/III small subunit: shn_11040.
7. (S)-2-Aceto-2-hydroxybutanoate <=> (R)-3-Hydroxy-3-methyl-2-oxopentanoate (R05069, EC 1.1.1.86). Catalysed by ketol-acid reductoisomerase: shn_10950.
8. (R)-3-Hydroxy-3-methyl-2-oxopentanoate <=> (R)-2,3-Dihydroxy-3-methylpentanoate. (R)-2,3-Dihydroxy-3-methylpentanoate + NADP+ <=> (R)-3-Hydroxy-3-methyl-2-oxopentanoate + NADPH + H+ (R05068, EC 1.1.1.86). Catalysed by ketol-acid reductoisomerase: shn_10950.
9. (R)-2,3-Dihydroxy-3-methylpentanoate <=> (S)-3-Methyl-2-oxopentanoic acid. (R)-2,3-Dihydroxy-3-methylpentanoate <=> (S)-3-Methyl-2-oxopentanoic acid + H2O (R05070, EC 4.2.1.9). Catalysed by dihydroxy-acid dehydratase: shn_15455.
10. (S)-3-Methyl-2-oxopentanoic acid <=> L-Isoleucine. L-Isoleucine + 2-Oxoglutarate <=> (S)-3-Methyl-2-oxopentanoic acid + L-Glutamate (R02199, EC 2.6.1.42). Catalysed by branched-chain amino acid aminotransferase: shn_12455, shn_12755.

## Shikimate pathway, phosphoenolpyruvate + erythrose-4P => chorismate (module M00022, complete in this genome)
1. Phosphoenolpyruvate + D-Erythrose 4-phosphate <=> 2-Dehydro-3-deoxy-D-arabino-heptonate 7-phosphate. Phosphoenolpyruvate + D-Erythrose 4-phosphate + H2O <=> 2-Dehydro-3-deoxy-D-arabino-heptonate 7-phosphate + Orthophosphate (R01826, EC 2.5.1.54). Catalysed by 3-deoxy-7-phosphoheptulonate synthase: shn_09960.
2. 2-Dehydro-3-deoxy-D-arabino-heptonate 7-phosphate <=> 3-Dehydroquinate. 2-Dehydro-3-deoxy-D-arabino-heptonate 7-phosphate <=> 3-Dehydroquinate + Orthophosphate (R03083, EC 4.2.3.4). Catalysed by 3-dehydroquinate synthase: shn_17630.
3. 3-Dehydroquinate <=> 3-Dehydroshikimate. 3-Dehydroquinate <=> 3-Dehydroshikimate + H2O (R03084, EC 4.2.1.10). Catalysed by 3-dehydroquinate dehydratase II: shn_07315.
4. 3-Dehydroshikimate <=> Shikimate. Shikimate + NADP+ <=> 3-Dehydroshikimate + NADPH + H+ (R02413, EC 1.1.1.25). Catalysed by shikimate dehydrogenase: shn_19955.
5. Shikimate <=> Shikimate 3-phosphate. ATP + Shikimate <=> ADP + Shikimate 3-phosphate (R02412, EC 2.7.1.71). Catalysed by shikimate kinase: shn_17625.
6. Shikimate 3-phosphate <=> 5-O-(1-Carboxyvinyl)-3-phosphoshikimate. Phosphoenolpyruvate + Shikimate 3-phosphate <=> Orthophosphate + 5-O-(1-Carboxyvinyl)-3-phosphoshikimate (R03460, EC 2.5.1.19). Catalysed by 3-phosphoshikimate 1-carboxyvinyltransferase: shn_01365.
7. 5-O-(1-Carboxyvinyl)-3-phosphoshikimate <=> Chorismate. 5-O-(1-Carboxyvinyl)-3-phosphoshikimate <=> Chorismate + Orthophosphate (R01714, EC 4.2.3.5). Catalysed by chorismate synthase: shn_04180.

## Glyoxylate cycle (module M00012, complete in this genome)
1. Acetyl-CoA + Oxaloacetate <=> Citrate. Citrate + CoA <=> Acetyl-CoA + H2O + Oxaloacetate (R00351, EC 2.3.3.1). Catalysed by citrate synthase: shn_08640.
2. Citrate <=> cis-Aconitate. Citrate <=> cis-Aconitate + H2O (R01325, EC 4.2.1.3). Catalysed by aconitate hydratase: shn_19495, shn_28395.
3. cis-Aconitate <=> Isocitrate. Isocitrate <=> cis-Aconitate + H2O (R01900, EC 4.2.1.3). Catalysed by aconitate hydratase: shn_19495, shn_28395.
4. Isocitrate <=> Glyoxylate. Isocitrate <=> Succinate + Glyoxylate (R00479, EC 4.1.3.1). Catalysed by isocitrate/methylisocitrate lyase: shn_01860.
5. Acetyl-CoA + Glyoxylate <=> (S)-Malate. (S)-Malate + CoA <=> Acetyl-CoA + H2O + Glyoxylate (R00472, EC 2.3.3.9). Catalysed by malate synthase: shn_20250.
6. (S)-Malate <=> Oxaloacetate. (S)-Malate + NAD+ <=> Oxaloacetate + NADH + H+ (R00342, EC 1.1.1.37). Catalysed by malate dehydrogenase: shn_18640.

## Threonine biosynthesis, aspartate => homoserine => threonine (module M00018, complete in this genome)
1. L-Aspartate <=> 4-Phospho-L-aspartate. ATP + L-Aspartate <=> ADP + 4-Phospho-L-aspartate (R00480, EC 2.7.2.4). Catalysed by aspartate kinase: shn_19000.
2. 4-Phospho-L-aspartate <=> L-Aspartate 4-semialdehyde. L-Aspartate 4-semialdehyde + Orthophosphate + NADP+ <=> 4-Phospho-L-aspartate + NADPH + H+ (R02291, EC 1.2.1.11). Catalysed by aspartate-semialdehyde dehydrogenase: shn_19815.
3. L-Aspartate 4-semialdehyde <=> L-Homoserine. L-Homoserine + NAD+ <=> L-Aspartate 4-semialdehyde + NADH + H+ (R01773, EC 1.1.1.3). Catalysed by homoserine dehydrogenase: shn_08250. Alternatively: L-Homoserine + NADP+ <=> L-Aspartate 4-semialdehyde + NADPH + H+ (R01775, EC 1.1.1.3). Catalysed by homoserine dehydrogenase: shn_08250.
4. L-Homoserine <=> O-Phospho-L-homoserine. ATP + L-Homoserine <=> ADP + O-Phospho-L-homoserine (R01771, EC 2.7.1.39). Catalysed by homoserine kinase type II: shn_04280.
5. O-Phospho-L-homoserine <=> L-Threonine. O-Phospho-L-homoserine + H2O <=> L-Threonine + Orthophosphate (R01466, EC 4.2.3.1). Catalysed by threonine synthase: shn_04340.

## Trehalose biosynthesis, D-glucose-1P => trehalose (module M00565, complete in this genome)
1. D-Glucose 1-phosphate <=> ADP-glucose. ATP + D-Glucose 1-phosphate <=> Diphosphate + ADP-glucose (R00948, EC 2.7.7.27). Catalysed by glucose-1-phosphate adenylyltransferase: shn_15515.
2. ADP-glucose <=> Amylose. ADP-glucose + Amylose <=> ADP + Amylose (R02421, EC 2.4.1.21). Catalysed by starch synthase: shn_15520.
3. Amylose <=> Starch (R02110, EC 2.4.1.18). Catalysed by 1,4-alpha-glucan branching enzyme: shn_15510.
4. Starch <=> Maltodextrin. Starch + n H2O <=> (n+1) Maltodextrin (R11261, EC 3.2.1.68). Catalysed by isoamylase: shn_28460.
5. Maltodextrin <=> 1-alpha-D-[(1->4)-alpha-D-Glucosyl](n-1)-alpha-D-glucopyranoside (R01824, EC 5.4.99.15). Catalysed by (1->4)-alpha-D-glucan 1-alpha-D-glucosylmutase: shn_16345, shn_28480.
6. 1-alpha-D-[(1->4)-alpha-D-Glucosyl](n-1)-alpha-D-glucopyranoside <=> alpha,alpha-Trehalose. 1-alpha-D-[(1->4)-alpha-D-Glucosyl](n-1)-alpha-D-glucopyranoside + H2O <=> alpha,alpha-Trehalose + Maltodextrin (R11256, EC 3.2.1.141). Catalysed by maltooligosyltrehalose trehalohydrolase: shn_28465.

## Leucine biosynthesis, 2-oxoisovalerate => 2-oxoisocaproate (module M00432, complete in this genome)
1. 3-Methyl-2-oxobutanoic acid + Acetyl-CoA <=> alpha-Isopropylmalate. alpha-Isopropylmalate + CoA <=> Acetyl-CoA + 3-Methyl-2-oxobutanoic acid + H2O (R01213, EC 2.3.3.13). Catalysed by 2-isopropylmalate synthase: shn_06185, shn_13135.
2. alpha-Isopropylmalate <=> (2R,3S)-3-Isopropylmalate. alpha-Isopropylmalate <=> 2-Isopropylmaleate + H2O (R03968, EC 4.2.1.33). Catalysed by 3-isopropylmalate/(R)-2-methylmalate dehydratase large subunit: shn_18840; 3-isopropylmalate/(R)-2-methylmalate dehydratase small subunit: shn_19790. Then: (2R,3S)-3-Isopropylmalate <=> 2-Isopropylmaleate + H2O (R04001, EC 4.2.1.33). Catalysed by 3-isopropylmalate/(R)-2-methylmalate dehydratase large subunit: shn_18840; 3-isopropylmalate/(R)-2-methylmalate dehydratase small subunit: shn_19790.
3. (2R,3S)-3-Isopropylmalate => 4-Methyl-2-oxopentanoate. (2R,3S)-3-Isopropylmalate + NAD+ <=> (2S)-2-Isopropyl-3-oxosuccinate + NADH + H+ (R04426, EC 1.1.1.85). Catalysed by 3-isopropylmalate dehydrogenase: shn_19800, shn_28345. Then: 4-Methyl-2-oxopentanoate + CO2 <=> (2S)-2-Isopropyl-3-oxosuccinate (R01652). Non-enzymatic.

## dTDP-L-Rha biosynthesis, Glc-1P => dTDP-L-Rha (module M00793, complete in this genome)
1. D-Glucose 1-phosphate <=> dTDP-glucose. dTTP + D-Glucose 1-phosphate <=> Diphosphate + dTDP-glucose (R02328, EC 2.7.7.24). Catalysed by glucose-1-phosphate thymidylyltransferase: shn_34255.
2. dTDP-glucose <=> dTDP-4-oxo-6-deoxy-D-glucose. dTDP-glucose <=> dTDP-4-oxo-6-deoxy-D-glucose + H2O (R06513, EC 4.2.1.46). Catalysed by dTDP-glucose 4,6-dehydratase: shn_03925, shn_34250.
3. dTDP-4-oxo-6-deoxy-D-glucose <=> dTDP-4-dehydro-beta-L-rhamnose (R06514, EC 5.1.3.13). Catalysed by dTDP-4-dehydrorhamnose 3,5-epimerase: shn_27685, shn_34260.
4. dTDP-4-dehydro-beta-L-rhamnose <=> dTDP-L-rhamnose. dTDP-L-rhamnose + NADP+ <=> dTDP-4-dehydro-beta-L-rhamnose + NADPH + H+ (R02777, EC 1.1.1.133). Catalysed by dTDP-4-dehydrorhamnose reductase: shn_34245.

## Tyrosine biosynthesis, chorismate => arogenate => tyrosine (module M00040, complete in this genome)
1. Chorismate <=> Prephenate (R01715, EC 5.4.99.5). Catalysed by chorismate mutase: shn_18800.
2. Prephenate <=> L-Arogenate. Oxaloacetate + L-Arogenate <=> L-Aspartate + Prephenate (R01731, EC 2.6.1.57). Catalysed by aromatic-amino-acid transaminase: shn_21765.
3. L-Arogenate <=> L-Tyrosine. L-Arogenate + NAD+ <=> L-Tyrosine + CO2 + NADH + H+ (R00732, EC 1.3.1.43). Catalysed by cyclohexadieny/prephenate dehydrogenase: shn_17700.

## Cysteine biosynthesis, serine => cysteine (module M00021, complete in this genome)
1. L-Serine <=> O-Acetyl-L-serine. L-Serine + Acetyl-CoA <=> O-Acetyl-L-serine + CoA (R00586, EC 2.3.1.30). Catalysed by serine O-acetyltransferase: shn_09440, shn_15650, shn_27230.
2. O-Acetyl-L-serine + Hydrogen sulfide <=> L-Cysteine. O-Acetyl-L-serine + Hydrogen sulfide <=> L-Cysteine + Acetate (R00897, EC 2.5.1.47). Catalysed by cysteine synthase: shn_07795, shn_22305, shn_30065.

## Histidine biosynthesis, PRPP => histidine (module M00026, partly present)
1. 5-Phospho-alpha-D-ribose 1-diphosphate <=> 1-(5-Phospho-D-ribosyl)-ATP. 1-(5-Phospho-D-ribosyl)-ATP + Diphosphate <=> ATP + 5-Phospho-alpha-D-ribose 1-diphosphate (R01071, EC 2.4.2.17). Catalysed by ATP phosphoribosyltransferase: shn_03595; ATP phosphoribosyltransferase regulatory subunit: hisZ (shn_03590).
2. 1-(5-Phospho-D-ribosyl)-ATP <=> Phosphoribosyl-AMP. 1-(5-Phospho-D-ribosyl)-ATP + H2O <=> Phosphoribosyl-AMP + Diphosphate (R04035, EC 3.6.1.31). Catalysed by phosphoribosyl-ATP pyrophosphohydrolase: shn_20185.
3. Phosphoribosyl-AMP <=> 5-(5-Phospho-D-ribosylaminoformimino)-1-(5-phosphoribosyl)-imidazole-4-carboxamide. Phosphoribosyl-AMP + H2O <=> 5-(5-Phospho-D-ribosylaminoformimino)-1-(5-phosphoribosyl)-imidazole-4-carboxamide (R04037, EC 3.5.4.19). Catalysed by phosphoribosyl-AMP cyclohydrolase: shn_08380.
4. 5-(5-Phospho-D-ribosylaminoformimino)-1-(5-phosphoribosyl)-imidazole-4-carboxamide <=> N-(5'-Phospho-D-1'-ribulosylformimino)-5-amino-1-(5''-phospho-D-ribosyl)-4-imidazolecarboxamide. Reaction R04640. No gene is listed for this step.
5. N-(5'-Phospho-D-1'-ribulosylformimino)-5-amino-1-(5''-phospho-D-ribosyl)-4-imidazolecarboxamide <=> D-erythro-1-(Imidazol-4-yl)glycerol 3-phosphate. N-(5'-Phospho-D-1'-ribulosylformimino)-5-amino-1-(5''-phospho-D-ribosyl)-4-imidazolecarboxamide + L-Glutamine <=> D-erythro-1-(Imidazol-4-yl)glycerol 3-phosphate + 1-(5'-Phosphoribosyl)-5-amino-4-imidazolecarboxamide + L-Glutamate (R04558, EC 4.3.2.10). Catalysed by imidazole glycerol-phosphate synthase subunit HisF: shn_20190; imidazole glycerol-phosphate synthase subunit HisH: shn_20200.
6. D-erythro-1-(Imidazol-4-yl)glycerol 3-phosphate <=> 3-(Imidazol-4-yl)-2-oxopropyl phosphate. D-erythro-1-(Imidazol-4-yl)glycerol 3-phosphate <=> 3-(Imidazol-4-yl)-2-oxopropyl phosphate + H2O (R03457, EC 4.2.1.19). Catalysed by imidazoleglycerol-phosphate dehydratase: shn_20210.
7. 3-(Imidazol-4-yl)-2-oxopropyl phosphate <=> L-Histidinol phosphate. L-Histidinol phosphate + 2-Oxoglutarate <=> 3-(Imidazol-4-yl)-2-oxopropyl phosphate + L-Glutamate (R03243, EC 2.6.1.9). Catalysed by histidinol-phosphate aminotransferase: shn_05745, shn_19320, shn_28015, shn_31750.
8. L-Histidinol phosphate <=> L-Histidinol. L-Histidinol phosphate + H2O <=> L-Histidinol + Orthophosphate (R03013, EC 3.1.3.15). Catalysed by histidinol-phosphatase: shn_15405, shn_16820, shn_27550, shn_32325.
9. L-Histidinol <=> L-Histidinal. L-Histidinol + NAD+ <=> L-Histidinal + NADH + H+ (R03012, EC 1.1.1.23). Catalysed by histidinol dehydrogenase: shn_01030, shn_28045.
10. L-Histidinal <=> L-Histidine. L-Histidinal + H2O + NAD+ <=> L-Histidine + NADH + H+ (R01163, EC 1.1.1.23). Catalysed by histidinol dehydrogenase: shn_01030, shn_28045.

## Heme biosynthesis, plants and bacteria, glutamate => heme (module M00121, partly present)
1. L-Glutamate <=> L-Glutamyl-tRNA(Glu). tRNA(Glu) + L-Glutamate + ATP <=> L-Glutamyl-tRNA(Glu) + Diphosphate + AMP (R05578, EC 6.1.1.17). Catalysed by glutamyl-tRNA synthetase: shn_15830.
2. L-Glutamyl-tRNA(Glu) <=> (S)-4-Amino-5-oxopentanoate. Reaction R04109. No gene is listed for this step.
3. (S)-4-Amino-5-oxopentanoate <=> 5-Aminolevulinate. 5-Aminolevulinate <=> (S)-4-Amino-5-oxopentanoate (R02272, EC 5.4.3.8). Catalysed by glutamate-1-semialdehyde 2,1-aminomutase: shn_24890, shn_26180, shn_27700, shn_32480.
4. 5-Aminolevulinate <=> Porphobilinogen. 2 5-Aminolevulinate <=> Porphobilinogen + 2 H2O (R00036, EC 4.2.1.24). Catalysed by porphobilinogen synthase: shn_06590.
5. Porphobilinogen <=> Hydroxymethylbilane. 4 Porphobilinogen + H2O <=> Hydroxymethylbilane + 4 Ammonia (R00084, EC 2.5.1.61). Catalysed by hydroxymethylbilane synthase: shn_18705.
6. Hydroxymethylbilane <=> Uroporphyrinogen III. Hydroxymethylbilane <=> Uroporphyrinogen III + H2O (R03165, EC 4.2.1.75). Catalysed by uroporphyrinogen-III synthase: shn_18710.
7. Uroporphyrinogen III <=> Coproporphyrinogen III. Uroporphyrinogen III <=> Coproporphyrinogen III + 4 CO2 (R03197, EC 4.1.1.37). Catalysed by uroporphyrinogen decarboxylase: shn_19940.
8. Coproporphyrinogen III <=> Protoporphyrinogen IX. Coproporphyrinogen III + Oxygen <=> Protoporphyrinogen IX + 2 CO2 + 2 H2O (R03220, EC 1.3.3.3). Catalysed by coproporphyrinogen III oxidase: shn_13045. Alternatively: Coproporphyrinogen III + 2 S-Adenosyl-L-methionine <=> Protoporphyrinogen IX + 2 CO2 + 2 L-Methionine + 2 5'-Deoxyadenosine (R06895, EC 1.3.98.3). Catalysed by oxygen-independent coproporphyrinogen III oxidase: shn_10400, shn_16550.
9. Protoporphyrinogen IX => Protoporphyrin. Protoporphyrinogen IX + 3 Acceptor <=> Protoporphyrin + 3 Reduced acceptor (R12605, EC 1.3.99.-). Catalysed by protoporphyrinogen IX oxidase: shn_19935, shn_25960.
10. Protoporphyrin <=> Heme. Protoporphyrin + Fe2+ <=> Heme + 2 H+ (R00310, EC 4.98.1.1). Catalysed by protoporphyrin/coproporphyrin ferrochelatase: shn_15305.

## Riboflavin biosynthesis, plants and bacteria, GTP => riboflavin/FMN/FAD (module M00125, partly present)
1. GTP <=> 2,5-Diamino-6-(5-phospho-D-ribosylamino)pyrimidin-4(3H)-one. GTP + 4 H2O <=> Formate + 2,5-Diamino-6-(5-phospho-D-ribosylamino)pyrimidin-4(3H)-one + 2 Orthophosphate (R00425, EC 3.5.4.25). Catalysed by 3,4-dihydroxy 2-butanone 4-phosphate synthase / GTP cyclohydrolase II: shn_04175.
2. 2,5-Diamino-6-(5-phospho-D-ribosylamino)pyrimidin-4(3H)-one <=> 5-Amino-6-(5'-phosphoribosylamino)uracil. 2,5-Diamino-6-(5-phospho-D-ribosylamino)pyrimidin-4(3H)-one + H2O <=> 5-Amino-6-(5'-phosphoribosylamino)uracil + Ammonia (R03459, EC 3.5.4.26). Catalysed by diaminohydroxyphosphoribosylaminopyrimidine deaminase / 5-amino-6-(5-phosphoribosylamino)uracil reductase: shn_06620.
3. 5-Amino-6-(5'-phosphoribosylamino)uracil <=> 5-Amino-6-(5'-phospho-D-ribitylamino)uracil. 5-Amino-6-(5'-phospho-D-ribitylamino)uracil + NADP+ <=> 5-Amino-6-(5'-phosphoribosylamino)uracil + NADPH + H+ (R03458, EC 1.1.1.193). Catalysed by diaminohydroxyphosphoribosylaminopyrimidine deaminase / 5-amino-6-(5-phosphoribosylamino)uracil reductase: shn_06620.
4. 5-Amino-6-(5'-phospho-D-ribitylamino)uracil <=> 5-Amino-6-(1-D-ribitylamino)uracil. Reaction R07280. No gene is listed for this step.
5. New starting compound: D-Ribulose 5-phosphate <=> L-3,4-Dihydroxybutan-2-one 4-phosphate. D-Ribulose 5-phosphate <=> L-3,4-Dihydroxybutan-2-one 4-phosphate + Formate (R07281, EC 4.1.99.12). Catalysed by 3,4-dihydroxy 2-butanone 4-phosphate synthase / GTP cyclohydrolase II: shn_04175.
6. 5-Amino-6-(1-D-ribitylamino)uracil + L-3,4-Dihydroxybutan-2-one 4-phosphate <=> 6,7-Dimethyl-8-(D-ribityl)lumazine. 5-Amino-6-(1-D-ribitylamino)uracil + L-3,4-Dihydroxybutan-2-one 4-phosphate <=> 6,7-Dimethyl-8-(D-ribityl)lumazine + 2 H2O + Orthophosphate (R04457, EC 2.5.1.78). Catalysed by 6,7-dimethyl-8-ribityllumazine synthase: shn_06640, shn_12000.
7. 6,7-Dimethyl-8-(D-ribityl)lumazine <=> Riboflavin. 2 6,7-Dimethyl-8-(D-ribityl)lumazine <=> Riboflavin + 5-Amino-6-(1-D-ribitylamino)uracil (R00066, EC 2.5.1.9). Catalysed by riboflavin synthase: shn_06625.
8. Riboflavin <=> FMN. ATP + Riboflavin <=> ADP + FMN (R00549, EC 2.7.1.26). Catalysed by riboflavin kinase / FMN adenylyltransferase: shn_03640.
9. FMN <=> FAD. ATP + FMN <=> Diphosphate + FAD (R00161, EC 2.7.7.2). Catalysed by riboflavin kinase / FMN adenylyltransferase: shn_03640.

## C5 isoprenoid biosynthesis, non-mevalonate pathway (module M00096, partly present)
1. D-Glyceraldehyde 3-phosphate + Pyruvate <=> 1-Deoxy-D-xylulose 5-phosphate. Pyruvate + D-Glyceraldehyde 3-phosphate <=> 1-Deoxy-D-xylulose 5-phosphate + CO2 (R05636, EC 2.2.1.7). Catalysed by 1-deoxy-D-xylulose-5-phosphate synthase: shn_04070.
2. 1-Deoxy-D-xylulose 5-phosphate <=> 2-C-Methyl-D-erythritol 4-phosphate. 2-C-Methyl-D-erythritol 4-phosphate + NADP+ <=> 1-Deoxy-D-xylulose 5-phosphate + NADPH + H+ (R05688, EC 1.1.1.267). Catalysed by 1-deoxy-D-xylulose-5-phosphate reductoisomerase: shn_19135.
3. 2-C-Methyl-D-erythritol 4-phosphate <=> 4-(Cytidine 5'-diphospho)-2-C-methyl-D-erythritol. 2-C-Methyl-D-erythritol 4-phosphate + CTP <=> 4-(Cytidine 5'-diphospho)-2-C-methyl-D-erythritol + Diphosphate (R05633, EC 2.7.7.60). Catalysed by 2-C-methyl-D-erythritol 4-phosphate cytidylyltransferase / 2-C-methyl-D-erythritol 2,4-cyclodiphosphate synthase: ispDF (shn_09705).
4. 4-(Cytidine 5'-diphospho)-2-C-methyl-D-erythritol <=> 2-Phospho-4-(cytidine 5'-diphospho)-2-C-methyl-D-erythritol. 4-(Cytidine 5'-diphospho)-2-C-methyl-D-erythritol + ATP <=> 2-Phospho-4-(cytidine 5'-diphospho)-2-C-methyl-D-erythritol + ADP (R05634, EC 2.7.1.148). Catalysed by 4-diphosphocytidyl-2-C-methyl-D-erythritol kinase: shn_03880.
5. 2-Phospho-4-(cytidine 5'-diphospho)-2-C-methyl-D-erythritol <=> 2-C-Methyl-D-erythritol 2,4-cyclodiphosphate. 2-Phospho-4-(cytidine 5'-diphospho)-2-C-methyl-D-erythritol <=> 2-C-Methyl-D-erythritol 2,4-cyclodiphosphate + CMP (R05637, EC 4.6.1.12). Catalysed by 2-C-methyl-D-erythritol 4-phosphate cytidylyltransferase / 2-C-methyl-D-erythritol 2,4-cyclodiphosphate synthase: ispDF.
6. 2-C-Methyl-D-erythritol 2,4-cyclodiphosphate <=> 1-Hydroxy-2-methyl-2-butenyl 4-diphosphate. 2-C-Methyl-D-erythritol 2,4-cyclodiphosphate + 2 Reduced ferredoxin <=> 1-Hydroxy-2-methyl-2-butenyl 4-diphosphate + H2O + 2 Oxidized ferredoxin (R08689, EC 1.17.7.1). Catalysed by (E)-4-hydroxy-3-methylbut-2-enyl-diphosphate synthase: shn_19315. Alternatively: 1-Hydroxy-2-methyl-2-butenyl 4-diphosphate + H2O + Oxidized flavodoxin <=> 2-C-Methyl-D-erythritol 2,4-cyclodiphosphate + Reduced flavodoxin (R10859, EC 1.17.7.3). Catalysed by (E)-4-hydroxy-3-methylbut-2-enyl-diphosphate synthase: shn_19315.
7. 1-Hydroxy-2-methyl-2-butenyl 4-diphosphate <=> Isopentenyl diphosphate. 1-Hydroxy-2-methyl-2-butenyl 4-diphosphate + 2 Reduced ferredoxin + 2 H+ <=> Isopentenyl diphosphate + 2 Oxidized ferredoxin + H2O (R05884, EC 1.17.7.4). Catalysed by 4-hydroxy-3-methylbut-2-en-1-yl diphosphate reductase: shn_04275.
8. Isopentenyl diphosphate <=> Dimethylallyl diphosphate. Reaction R01123. No gene is listed for this step.

## Lysine biosynthesis, DAP aminotransferase pathway, aspartate => lysine (module M00527, partly present)
1. L-Aspartate <=> 4-Phospho-L-aspartate. Reaction R00480 (shn_19000), as in step 1 of module M00018.
2. 4-Phospho-L-aspartate <=> L-Aspartate 4-semialdehyde. Reaction R02291 (shn_19815), as in step 2 of module M00018.
3. L-Aspartate 4-semialdehyde <=> (2S,4S)-4-Hydroxy-2,3,4,5-tetrahydrodipicolinate. L-Aspartate 4-semialdehyde + Pyruvate <=> (2S,4S)-4-Hydroxy-2,3,4,5-tetrahydrodipicolinate + H2O (R10147, EC 4.3.3.7). Catalysed by 4-hydroxy-tetrahydrodipicolinate synthase: shn_05925, shn_25360, shn_29880.
4. (2S,4S)-4-Hydroxy-2,3,4,5-tetrahydrodipicolinate <=> 2,3,4,5-Tetrahydrodipicolinate. 2,3,4,5-Tetrahydrodipicolinate + NAD+ + H2O <=> (2S,4S)-4-Hydroxy-2,3,4,5-tetrahydrodipicolinate + NADH + H+ (R04198, EC 1.17.1.8). Catalysed by 4-hydroxy-tetrahydrodipicolinate reductase: shn_21190. Alternatively: 2,3,4,5-Tetrahydrodipicolinate + NADP+ + H2O <=> (2S,4S)-4-Hydroxy-2,3,4,5-tetrahydrodipicolinate + NADPH + H+ (R04199, EC 1.17.1.8). Catalysed by 4-hydroxy-tetrahydrodipicolinate reductase: shn_21190.
5. 2,3,4,5-Tetrahydrodipicolinate <=> LL-2,6-Diaminoheptanedioate. Reaction R07613. No gene is listed for this step.
6. LL-2,6-Diaminoheptanedioate <=> meso-2,6-Diaminoheptanedioate (R02735, EC 5.1.1.7). Catalysed by diaminopimelate epimerase: shn_18785.
7. meso-2,6-Diaminoheptanedioate <=> L-Lysine. meso-2,6-Diaminoheptanedioate <=> L-Lysine + CO2 (R00451, EC 4.1.1.20). Catalysed by diaminopimelate decarboxylase: shn_17755, shn_25000.

## Siroheme biosynthesis, glutamyl-tRNA => siroheme (module M00846, partly present)
1. L-Glutamyl-tRNA(Glu) <=> (S)-4-Amino-5-oxopentanoate. Reaction R04109. No gene is listed for this step.
2. (S)-4-Amino-5-oxopentanoate <=> 5-Aminolevulinate. Reaction R02272 (shn_24890, shn_26180, shn_27700, shn_32480), as in step 3 of module M00121.
3. 5-Aminolevulinate <=> Porphobilinogen. Reaction R00036 (shn_06590), as in step 4 of module M00121.
4. Porphobilinogen <=> Hydroxymethylbilane. Reaction R00084 (shn_18705), as in step 5 of module M00121.
5. Hydroxymethylbilane <=> Uroporphyrinogen III. Reaction R03165 (shn_18710), as in step 6 of module M00121.
6. Uroporphyrinogen III <=> Precorrin 2. 2 S-Adenosyl-L-methionine + Uroporphyrinogen III <=> 2 S-Adenosyl-L-homocysteine + Precorrin 2 (R03194, EC 2.1.1.107). Catalysed by uroporphyrin-III C-methyltransferase / precorrin-2 dehydrogenase / sirohydrochlorin ferrochelatase: shn_09645; uroporphyrin-III C-methyltransferase: shn_10430.
7. Precorrin 2 <=> Sirohydrochlorin. Precorrin 2 + NAD+ <=> Sirohydrochlorin + NADH + H+ (R03947, EC 1.3.1.76). Catalysed by uroporphyrin-III C-methyltransferase / precorrin-2 dehydrogenase / sirohydrochlorin ferrochelatase: shn_09645.
8. Sirohydrochlorin <=> Siroheme. Siroheme + 2 H+ <=> Fe2+ + Sirohydrochlorin (R02864, EC 4.99.1.4). Catalysed by uroporphyrin-III C-methyltransferase / precorrin-2 dehydrogenase / sirohydrochlorin ferrochelatase: shn_09645.

## Ubiquinone biosynthesis, O2-independent, prokaryotes, chorismate (+ polyprenyl-PP) => ubiquinol (module M00989, partly present)
1. Chorismate <=> 4-Hydroxybenzoate. Reaction R01302. No gene is listed for this step.
2. 4-Hydroxybenzoate + all-trans-Polyprenyl diphosphate <=> 4-Hydroxy-3-polyprenylbenzoate. all-trans-Polyprenyl diphosphate + 4-Hydroxybenzoate <=> 4-Hydroxy-3-polyprenylbenzoate + Diphosphate (R05000, EC 2.5.1.39). Catalysed by 4-hydroxybenzoate polyprenyltransferase: shn_03985.
3. 4-Hydroxy-3-polyprenylbenzoate <=> 2-Polyprenylphenol. 2-Polyprenylphenol + CO2 <=> 4-Hydroxy-3-polyprenylbenzoate (R04985, EC 4.1.1.98). Catalysed by 4-hydroxy-3-polyprenylbenzoate decarboxylase: shn_16605; flavin prenyltransferase: shn_16610.
4. 2-Polyprenylphenol <=> 2-Polyprenyl-6-hydroxyphenol. 2-Polyprenylphenol + Prephenate + Acceptor <=> 2-Polyprenyl-6-hydroxyphenol + Phenylpyruvate + CO2 + Reduced acceptor (R13439, EC 1.97.1.15). Catalysed by 2-(all-trans-polyprenyl)phenol 6-hydroxylase (prephenate) UbiU: shn_16595; 2-(all-trans-polyprenyl)phenol 6-hydroxylase (prephenate) UbiV: shn_16590.
5. 2-Polyprenyl-6-hydroxyphenol <=> 2-Polyprenyl-6-methoxyphenol. 2-Polyprenyl-6-hydroxyphenol + S-Adenosyl-L-methionine <=> 2-Polyprenyl-6-methoxyphenol + S-Adenosyl-L-homocysteine (R08769, EC 2.1.1.222). Catalysed by 2-polyprenyl-6-hydroxyphenyl methylase / 3-demethylubiquinone-9 3-methyltransferase: shn_18495.
6. 2-Polyprenyl-6-methoxyphenol <=> 2-Methoxy-6-all-trans-polyprenyl-1,4-benzoquinol. 2-Polyprenyl-6-methoxyphenol + Prephenate + Acceptor <=> 2-Methoxy-6-all-trans-polyprenyl-1,4-benzoquinol + Phenylpyruvate + CO2 + Reduced acceptor (R13440, EC 1.97.1.15). Catalysed by 2-(all-trans-polyprenyl)phenol 6-hydroxylase (prephenate) UbiU: shn_16595; 2-(all-trans-polyprenyl)phenol 6-hydroxylase (prephenate) UbiV: shn_16590.
7. 2-Methoxy-6-all-trans-polyprenyl-1,4-benzoquinol <=> 5-Methoxy-2-methyl-3-(all-trans-polyprenyl)benzene-1,4-diol. S-Adenosyl-L-methionine + 2-Methoxy-6-all-trans-polyprenyl-1,4-benzoquinol <=> S-Adenosyl-L-homocysteine + 5-Methoxy-2-methyl-3-(all-trans-polyprenyl)benzene-1,4-diol (R09737, EC 2.1.1.201). Catalysed by demethylmenaquinone methyltransferase / 2-methoxy-6-polyprenyl-1,4-benzoquinol methylase: shn_22385.
8. 5-Methoxy-2-methyl-3-(all-trans-polyprenyl)benzene-1,4-diol <=> 3-Demethylubiquinol. 5-Methoxy-2-methyl-3-(all-trans-polyprenyl)benzene-1,4-diol + Prephenate + Acceptor <=> 3-Demethylubiquinol + Phenylpyruvate + CO2 + Reduced acceptor (R13441, EC 1.97.1.15). Catalysed by 2-(all-trans-polyprenyl)phenol 6-hydroxylase (prephenate) UbiU: shn_16595; 2-(all-trans-polyprenyl)phenol 6-hydroxylase (prephenate) UbiV: shn_16590.
9. 3-Demethylubiquinol <=> Ubiquinol. S-Adenosyl-L-methionine + 3-Demethylubiquinol <=> S-Adenosyl-L-homocysteine + Ubiquinol (R12657, EC 2.1.1.64). Catalysed by 2-polyprenyl-6-hydroxyphenyl methylase / 3-demethylubiquinone-9 3-methyltransferase: shn_18495.

## Tryptophan biosynthesis, chorismate => tryptophan (module M00023, partly present)
1. Chorismate <=> Anthranilate. Chorismate + Ammonia <=> Anthranilate + Pyruvate + H2O (R00985, EC 4.1.3.27). Catalysed by anthranilate synthase: shn_13160. Alternatively: Chorismate + L-Glutamine <=> Anthranilate + Pyruvate + L-Glutamate (R00986, EC 4.1.3.27). Catalysed by anthranilate synthase: shn_13160.
